A KEGG organism pathway
Organism: Vibrio sinaloensis (Prokaryotes > Bacteria > other Gammaproteobacteria > Vibrio)
Genes are placed on KEGG's reference pathway by orthology. The organism may not use every step.
Only part of this genome's gene assignments is listed here. (part 3 of 8)

## Reaction sequence 18
(7) New starting compound: UDP <=> dUDP. dUDP + Thioredoxin disulfide + H2O <=> Thioredoxin + UDP (R02018, EC 1.17.4.1). Catalysed by ribonucleoside-diphosphate reductase alpha chain: nrdA; ribonucleoside-diphosphate reductase beta chain: nrdB.
(8) dUDP <=> dUTP. ATP + dUDP <=> ADP + dUTP (R02331, EC 2.7.4.6). Catalysed by nucleoside-diphosphate kinase: ndk.

## Reaction sequence 19
(1) Oxaloacetate <=> Phosphoenolpyruvate. ATP + Oxaloacetate <=> ADP + Phosphoenolpyruvate + CO2 (R00341, EC 4.1.1.49). Catalysed by phosphoenolpyruvate carboxykinase (ATP): pckA (MTO69_00335).
(2) Phosphoenolpyruvate <=> 2-Phospho-D-glycerate. 2-Phospho-D-glycerate <=> Phosphoenolpyruvate + H2O (R00658, EC 4.2.1.11). Catalysed by enolase 1/2/3: eno (MTO69_02300).
(3) 2-Phospho-D-glycerate <=> 3-Phospho-D-glycerate (R01518, EC 5.4.2.12). Catalysed by 2,3-bisphosphoglycerate-independent phosphoglycerate mutase: gpmM (MTO69_01270).
(4) 3-Phospho-D-glycerate <=> 3-Phospho-D-glyceroyl phosphate. ATP + 3-Phospho-D-glycerate <=> ADP + 3-Phospho-D-glyceroyl phosphate (R01512, EC 2.7.2.3). Catalysed by phosphoglycerate kinase: MTO69_11760.
(5) 3-Phospho-D-glyceroyl phosphate <=> D-Glyceraldehyde 3-phosphate. D-Glyceraldehyde 3-phosphate + Orthophosphate + NAD+ <=> 3-Phospho-D-glyceroyl phosphate + NADH + H+ (R01061, EC 1.2.1.12). Catalysed by glyceraldehyde 3-phosphate dehydrogenase (phosphorylating): gap (MTO69_08905), MTO69_17830.
(6) D-Glyceraldehyde 3-phosphate <=> Glycerone phosphate (R01015, EC 5.3.1.1). Catalysed by triosephosphate isomerase (TIM): tpiA (MTO69_01155).
(7) Glycerone phosphate + D-Glyceraldehyde 3-phosphate <=> D-Fructose 1,6-bisphosphate. D-Fructose 1,6-bisphosphate <=> Glycerone phosphate + D-Glyceraldehyde 3-phosphate (R01068, EC 4.1.2.13). Catalysed by fructose-bisphosphate aldolase, class II: fbaA (MTO69_11755), MTO69_14800.
(8) D-Fructose 1,6-bisphosphate <=> D-Fructose 6-phosphate. D-Fructose 1,6-bisphosphate + H2O <=> D-Fructose 6-phosphate + Orthophosphate (R00762, EC 3.1.3.11). Catalysed by fructose-1,6-bisphosphatase II: glpX (MTO69_12645); fructose-1,6-bisphosphatase I: fbp (MTO69_01580).

## Reaction sequence 20
(1) GTP <=> Formamidopyrimidine nucleoside triphosphate. Reaction R00428 (folE), as in step 1 of reaction sequence 3.
(2) Formamidopyrimidine nucleoside triphosphate <=> 2,5-Diaminopyrimidine nucleoside triphosphate. Reaction R05046 (folE), as in step 2 of reaction sequence 3.
(3) 2,5-Diaminopyrimidine nucleoside triphosphate <=> 2,5-Diamino-6-(5'-triphosphoryl-3',4'-trihydroxy-2'-oxopentyl)-amino-4-oxopyrimidine. Reaction R05048 (folE), as in step 3 of reaction sequence 3.
(4) 2,5-Diamino-6-(5'-triphosphoryl-3',4'-trihydroxy-2'-oxopentyl)-amino-4-oxopyrimidine <=> 7,8-Dihydroneopterin 3'-triphosphate. Reaction R04639 (folE), as in step 4 of reaction sequence 3.
(5) 7,8-Dihydroneopterin 3'-triphosphate <=> 6-Carboxy-5,6,7,8-tetrahydropterin. 7,8-Dihydroneopterin 3'-triphosphate + H2O <=> 6-Carboxy-5,6,7,8-tetrahydropterin + Acetaldehyde + Triphosphate (R09959, EC 4.1.2.50). Catalysed by 6-pyruvoyltetrahydropterin/6-carboxytetrahydropterin synthase: queD (MTO69_05630).
(6) 6-Carboxy-5,6,7,8-tetrahydropterin <=> 7-Carboxy-7-carbaguanine. 6-Carboxy-5,6,7,8-tetrahydropterin <=> 7-Carboxy-7-carbaguanine + Ammonia (R10002, EC 4.3.99.3). Catalysed by 7-carboxy-7-deazaguanine synthase: queE (MTO69_07205), queE (MTO69_08440).
(7) 7-Carboxy-7-carbaguanine <=> 7-Cyano-7-carbaguanine. 2 ATP + Ammonia + 7-Carboxy-7-carbaguanine <=> 2 AMP + 2 Diphosphate + 7-Cyano-7-carbaguanine (R09978, EC 6.3.4.20). Catalysed by 7-cyano-7-deazaguanine synthase: queC (MTO69_07200), queC (MTO69_08435).
(8) 7-Cyano-7-carbaguanine <=> 7-Aminomethyl-7-carbaguanine. 7-Aminomethyl-7-carbaguanine + 2 NADP+ <=> 7-Cyano-7-carbaguanine + 2 NADPH + 2 H+ (R07605, EC 1.7.1.13). Catalysed by 7-cyano-7-deazaguanine reductase: queF (MTO69_09600).

## Reaction sequence 21
(1) Oxaloacetate + Propanoyl-CoA <=> 2-Methylcitrate. 2-Methylcitrate + CoA <=> Propanoyl-CoA + Oxaloacetate + H2O (R00931, EC 2.3.3.5). Catalysed by 2-methylcitrate synthase: prpC.
(2) 2-Methylcitrate <=> 2-Methyl-trans-aconitate. 2-Methylcitrate <=> 2-Methyl-trans-aconitate + H2O (R11263, EC 4.2.1.117). Catalysed by 2-methylcitrate dehydratase (2-methyl-trans-aconitate forming): acnD (MTO69_07235).
(3) 2-Methyl-trans-aconitate <=> (Z)-But-2-ene-1,2,3-tricarboxylate (R11264, EC 5.3.3.-). Catalysed by 2-methylaconitate isomerase: prpF (MTO69_07230).
(4) (Z)-But-2-ene-1,2,3-tricarboxylate <=> (2S,3R)-3-Hydroxybutane-1,2,3-tricarboxylate. (2S,3R)-3-Hydroxybutane-1,2,3-tricarboxylate <=> (Z)-But-2-ene-1,2,3-tricarboxylate + H2O (R04425, EC 4.2.1.99). Catalysed by aconitate hydratase 2 / 2-methylisocitrate dehydratase: acnB.
(5) (2S,3R)-3-Hydroxybutane-1,2,3-tricarboxylate <=> Succinate. (2S,3R)-3-Hydroxybutane-1,2,3-tricarboxylate <=> Pyruvate + Succinate (R00409, EC 4.1.3.30). Catalysed by isocitrate/methylisocitrate lyase: aceA (MTO69_10515); methylisocitrate lyase: prpB (MTO69_07245).
(6) Succinate <=> Fumarate. Reaction R02164 (sdhA, MTO69_09725, sdhC, sdhD, frdA, MTO69_12565, frdC, frdD), as in step 8 of reaction sequence 6.
(7) Fumarate <=> (S)-Malate. Reaction R01082 (MTO69_05665), as in step 9 of reaction sequence 6.
(8) (S)-Malate <=> Oxaloacetate. Reaction R00342 (mdh), as in step 10 of reaction sequence 6.

## Reaction sequence 22
(1) Phosphoenolpyruvate + D-Erythrose 4-phosphate <=> 2-Dehydro-3-deoxy-D-arabino-heptonate 7-phosphate. Phosphoenolpyruvate + D-Erythrose 4-phosphate + H2O <=> 2-Dehydro-3-deoxy-D-arabino-heptonate 7-phosphate + Orthophosphate (R01826, EC 2.5.1.54). Catalysed by 3-deoxy-7-phosphoheptulonate synthase: MTO69_07120, MTO69_10950, aroG (MTO69_17545).
(2) 2-Dehydro-3-deoxy-D-arabino-heptonate 7-phosphate <=> 3-Dehydroquinate. 2-Dehydro-3-deoxy-D-arabino-heptonate 7-phosphate <=> 3-Dehydroquinate + Orthophosphate (R03083, EC 4.2.3.4). Catalysed by 3-dehydroquinate synthase: aroB (MTO69_01055).
(3) 3-Dehydroquinate <=> 3-Dehydroshikimate. 3-Dehydroquinate <=> 3-Dehydroshikimate + H2O (R03084, EC 4.2.1.10). Catalysed by 3-dehydroquinate dehydratase II: aroQ (MTO69_00940).
(4) 3-Dehydroshikimate <=> Shikimate. Shikimate + NADP+ <=> 3-Dehydroshikimate + NADPH + H+ (R02413, EC 1.1.1.25). Catalysed by shikimate dehydrogenase: aroE (MTO69_00215).
(5) Shikimate <=> Shikimate 3-phosphate. ATP + Shikimate <=> ADP + Shikimate 3-phosphate (R02412, EC 2.7.1.71). Catalysed by shikimate kinase: aroK (MTO69_01050).
(6) Shikimate 3-phosphate <=> 5-O-(1-Carboxyvinyl)-3-phosphoshikimate. Phosphoenolpyruvate + Shikimate 3-phosphate <=> Orthophosphate + 5-O-(1-Carboxyvinyl)-3-phosphoshikimate (R03460, EC 2.5.1.19). Catalysed by 3-phosphoshikimate 1-carboxyvinyltransferase: aroA (MTO69_08835).
(7) 5-O-(1-Carboxyvinyl)-3-phosphoshikimate <=> Chorismate. 5-O-(1-Carboxyvinyl)-3-phosphoshikimate <=> Chorismate + Orthophosphate (R01714, EC 4.2.3.5). Catalysed by chorismate synthase: aroC (MTO69_09370).

## Reaction sequence 23
(1) D-Erythrose 4-phosphate <=> 4-Phospho-D-erythronate. D-Erythrose 4-phosphate + NAD+ + H2O <=> 4-Phospho-D-erythronate + NADH + H+ (R01825, EC 1.2.1.72). Catalysed by D-erythrose 4-phosphate dehydrogenase: epd (MTO69_11765).
(2) 4-Phospho-D-erythronate <=> 2-Oxo-3-hydroxy-4-phosphobutanoate. 4-Phospho-D-erythronate + NAD+ <=> 2-Oxo-3-hydroxy-4-phosphobutanoate + NADH + H+ (R04210, EC 1.1.1.290). Catalysed by erythronate-4-phosphate dehydrogenase: MTO69_09330.
(3) 2-Oxo-3-hydroxy-4-phosphobutanoate <=> O-Phospho-4-hydroxy-L-threonine. O-Phospho-4-hydroxy-L-threonine + 2-Oxoglutarate <=> 2-Oxo-3-hydroxy-4-phosphobutanoate + L-Glutamate (R05085, EC 2.6.1.52). Catalysed by phosphoserine aminotransferase: serC (MTO69_05260).
(4) O-Phospho-4-hydroxy-L-threonine <=> 2-Amino-3-oxo-4-phosphonooxybutyrate. O-Phospho-4-hydroxy-L-threonine + NAD+ <=> 2-Amino-3-oxo-4-phosphonooxybutyrate + NADH + H+ (R05681, EC 1.1.1.262). Catalysed by 4-hydroxythreonine-4-phosphate dehydrogenase: pdxA (MTO69_11635).
(5) 2-Amino-3-oxo-4-phosphonooxybutyrate <=> 3-Amino-2-oxopropyl phosphate. 2-Amino-3-oxo-4-phosphonooxybutyrate <=> 3-Amino-2-oxopropyl phosphate + CO2 (R07406, EC 1.1.1.262). Catalysed by 4-hydroxythreonine-4-phosphate dehydrogenase: pdxA.
(6) 3-Amino-2-oxopropyl phosphate <=> Pyridoxine phosphate. 3-Amino-2-oxopropyl phosphate + 1-Deoxy-D-xylulose 5-phosphate <=> Pyridoxine phosphate + Orthophosphate + 2 H2O (R05838, EC 2.6.99.2). Catalysed by pyridoxine 5-phosphate synthase: pdxJ (MTO69_02265).
(7) Pyridoxine phosphate <=> Pyridoxal phosphate. Pyridoxine phosphate + Oxygen <=> Hydrogen peroxide + Pyridoxal phosphate (R00278, EC 1.4.3.5). Catalysed by pyridoxamine 5'-phosphate oxidase: pdxH (MTO69_15835).

## Reaction sequence 24
(1) D-Fructose 6-phosphate <=> D-Glucosamine 6-phosphate. L-Glutamine + D-Fructose 6-phosphate <=> L-Glutamate + D-Glucosamine 6-phosphate (R00768, EC 2.6.1.16). Catalysed by glutamine---fructose-6-phosphate transaminase (isomerizing): glmS (MTO69_11715).
(2) D-Glucosamine 6-phosphate <=> alpha-D-Glucosamine 1-phosphate. alpha-D-Glucosamine 1-phosphate <=> D-Glucosamine 6-phosphate (R02060, EC 5.4.2.10). Catalysed by phosphoglucosamine mutase: glmM (MTO69_11140).
(3) alpha-D-Glucosamine 1-phosphate <=> N-Acetyl-alpha-D-glucosamine 1-phosphate. Acetyl-CoA + alpha-D-Glucosamine 1-phosphate <=> CoA + N-Acetyl-alpha-D-glucosamine 1-phosphate (R05332, EC 2.3.1.157). Catalysed by bifunctional UDP-N-acetylglucosamine pyrophosphorylase / glucosamine-1-phosphate N-acetyltransferase: glmU (MTO69_13515).
(4) N-Acetyl-alpha-D-glucosamine 1-phosphate <=> UDP-N-acetyl-alpha-D-glucosamine. UTP + N-Acetyl-alpha-D-glucosamine 1-phosphate <=> Diphosphate + UDP-N-acetyl-alpha-D-glucosamine (R00416, EC 2.7.7.23). Catalysed by bifunctional UDP-N-acetylglucosamine pyrophosphorylase / glucosamine-1-phosphate N-acetyltransferase: glmU.
(5) UDP-N-acetyl-alpha-D-glucosamine <=> UDP-N-acetyl-3-(1-carboxyvinyl)-D-glucosamine. Phosphoenolpyruvate + UDP-N-acetyl-alpha-D-glucosamine <=> UDP-N-acetyl-3-(1-carboxyvinyl)-D-glucosamine + Orthophosphate (R00660, EC 2.5.1.7). Catalysed by UDP-N-acetylglucosamine 1-carboxyvinyltransferase: murA (MTO69_11945).
(6) UDP-N-acetyl-3-(1-carboxyvinyl)-D-glucosamine <=> UDP-N-acetylmuramate. UDP-N-acetylmuramate + NAD+ <=> UDP-N-acetyl-3-(1-carboxyvinyl)-D-glucosamine + NADH + H+ (R03191, EC 1.3.1.98). Catalysed by UDP-N-acetylmuramate dehydrogenase: murB (MTO69_00830). Alternatively: UDP-N-acetylmuramate + NADP+ <=> UDP-N-acetyl-3-(1-carboxyvinyl)-D-glucosamine + NADPH + H+ (R03192, EC 1.3.1.98). Catalysed by UDP-N-acetylmuramate dehydrogenase: murB.

## Reaction sequence 25
(1) Chorismate <=> Anthranilate. Chorismate + Ammonia <=> Anthranilate + Pyruvate + H2O (R00985, EC 4.1.3.27). Catalysed by anthranilate synthase component I: MTO69_05500; anthranilate synthase component II: MTO69_05495. Alternatively: Chorismate + L-Glutamine <=> Anthranilate + Pyruvate + L-Glutamate (R00986, EC 4.1.3.27). Catalysed by anthranilate synthase component I: MTO69_05500; anthranilate synthase component II: MTO69_05495.
(2) Anthranilate <=> N-(5-Phospho-D-ribosyl)anthranilate. N-(5-Phospho-D-ribosyl)anthranilate + Diphosphate <=> Anthranilate + 5-Phospho-alpha-D-ribose 1-diphosphate (R01073, EC 2.4.2.18). Catalysed by anthranilate phosphoribosyltransferase: trpD (MTO69_05490).
(3) N-(5-Phospho-D-ribosyl)anthranilate <=> 1-(2-Carboxyphenylamino)-1-deoxy-D-ribulose 5-phosphate (R03509, EC 5.3.1.24). Catalysed by indole-3-glycerol phosphate synthase / phosphoribosylanthranilate isomerase: trpCF (MTO69_05485).
(4) 1-(2-Carboxyphenylamino)-1-deoxy-D-ribulose 5-phosphate <=> Indoleglycerol phosphate. 1-(2-Carboxyphenylamino)-1-deoxy-D-ribulose 5-phosphate <=> Indoleglycerol phosphate + CO2 + H2O (R03508, EC 4.1.1.48). Catalysed by indole-3-glycerol phosphate synthase / phosphoribosylanthranilate isomerase: trpCF.
(5) Indoleglycerol phosphate <=> L-Tryptophan. L-Serine + Indoleglycerol phosphate <=> L-Tryptophan + D-Glyceraldehyde 3-phosphate + H2O (R02722, EC 4.2.1.20). Catalysed by tryptophan synthase alpha chain: trpA (MTO69_05475); tryptophan synthase beta chain: trpB (MTO69_05480).

## Reaction sequence 26
(1) L-Glutamine <=> Carbamoyl phosphate. 2 ATP + L-Glutamine + HCO3- + H2O <=> 2 ADP + Orthophosphate + L-Glutamate + Carbamoyl phosphate (R00575, EC 6.3.5.5). Catalysed by carbamoyl-phosphate synthase large subunit: carB (MTO69_02765); carbamoyl-phosphate synthase small subunit: carA (MTO69_02760).
(2) Carbamoyl phosphate <=> N-Carbamoyl-L-aspartate. Carbamoyl phosphate + L-Aspartate <=> Orthophosphate + N-Carbamoyl-L-aspartate (R01397, EC 2.1.3.2). Catalysed by aspartate carbamoyltransferase catalytic subunit: pyrB (MTO69_01845), pyrB (MTO69_12485); aspartate carbamoyltransferase regulatory subunit: pyrI (MTO69_01840), pyrI (MTO69_12490).
(3) N-Carbamoyl-L-aspartate <=> (S)-Dihydroorotate. (S)-Dihydroorotate + H2O <=> N-Carbamoyl-L-aspartate (R01993, EC 3.5.2.3). Catalysed by dihydroorotase: pyrC (MTO69_17940).
(4) (S)-Dihydroorotate <=> Orotate. (S)-Dihydroorotate + Quinone <=> Orotate + Hydroquinone (R01868, EC 1.3.5.2). Catalysed by dihydroorotate dehydrogenase: pyrD (MTO69_07040).
(5) Orotate + 5-Phospho-alpha-D-ribose 1-diphosphate <=> Orotidine 5'-phosphate. Orotidine 5'-phosphate + Diphosphate <=> Orotate + 5-Phospho-alpha-D-ribose 1-diphosphate (R01870, EC 2.4.2.10). Catalysed by orotate phosphoribosyltransferase: pyrE (MTO69_00500).
(6) Orotidine 5'-phosphate <=> UMP. Orotidine 5'-phosphate <=> UMP + CO2 (R00965, EC 4.1.1.23). Catalysed by orotidine-5'-phosphate decarboxylase: pyrF (MTO69_04445).

## Reaction sequence 27
(1) Acetyl-CoA + Oxaloacetate <=> Citrate. Reaction R00351 (MTO69_09745, prpC), as in step 1 of reaction sequence 6.
(2) Citrate <=> cis-Aconitate. Reaction R01325 (acnB), as in step 2 of reaction sequence 6.
(3) cis-Aconitate <=> Isocitrate. Reaction R01900 (acnB), as in step 2 of reaction sequence 6.
(4) Isocitrate <=> Glyoxylate. Isocitrate <=> Succinate + Glyoxylate (R00479, EC 4.1.3.1). Catalysed by isocitrate/methylisocitrate lyase: aceA.
(5) Acetyl-CoA + Glyoxylate <=> (S)-Malate. (S)-Malate + CoA <=> Acetyl-CoA + H2O + Glyoxylate (R00472, EC 2.3.3.9). Catalysed by malate synthase: aceB (MTO69_10520).
(6) (S)-Malate <=> Oxaloacetate. Reaction R00342 (mdh), as in step 10 of reaction sequence 6.

## Reaction sequence 28 (genes listed for only part of it)
(1) AMP <=> IMP. Reaction R00181.
(2) IMP <=> Inosine. IMP + H2O <=> Inosine + Orthophosphate (R01126, EC 3.1.3.5). Catalysed by 5'-nucleotidase: MTO69_14030; 5'/3'-nucleotidase: surE (MTO69_11535); 5'-nucleotidase / UDP-sugar diphosphatase: ushA (MTO69_03920).
(3) From the substrate of step 1: AMP <=> Adenosine. AMP + H2O <=> Adenosine + Orthophosphate (R00183, EC 3.1.3.5). Catalysed by 5'-nucleotidase: MTO69_14030; 5'/3'-nucleotidase: surE; 5'-nucleotidase / UDP-sugar diphosphatase: ushA.
(4) Adenosine <=> Inosine. Adenosine + H2O <=> Inosine + Ammonia (R01560, EC 3.5.4.4). Catalysed by adenosine deaminase: add (MTO69_00275); purine-nucleoside/S-methyl-5'-thioadenosine phosphorylase / adenosine deaminase: pgeF (MTO69_10875).
(5) Inosine <=> Hypoxanthine. Inosine + Orthophosphate <=> Hypoxanthine + alpha-D-Ribose 1-phosphate (R01863, EC 2.4.2.1). Catalysed by purine-nucleoside phosphorylase: deoD (MTO69_02850), deoD (MTO69_15730); purine-nucleoside/S-methyl-5'-thioadenosine phosphorylase / adenosine deaminase: pgeF; purine/pyrimidine-nucleoside phosphorylase: MTO69_17575.
(6) Hypoxanthine <=> Xanthine. Hypoxanthine + NAD+ + H2O <=> Xanthine + NADH + H+ (R01768, EC 1.17.1.4). Catalysed by xanthine dehydrogenase small subunit: xdhA (MTO69_16385); xanthine dehydrogenase large subunit: xdhB (MTO69_16390).
(7) Xanthine <=> Urate. Xanthine + NAD+ + H2O <=> Urate + NADH + H+ (R02103, EC 1.17.1.4). Catalysed by xanthine dehydrogenase small subunit: xdhA; xanthine dehydrogenase large subunit: xdhB.

## Reaction sequence 29
(1) L-Glutamate <=> N-Acetyl-L-glutamate. Acetyl-CoA + L-Glutamate <=> CoA + N-Acetyl-L-glutamate (R00259, EC 2.3.1.1). Catalysed by argininosuccinate lyase / amino-acid N-acetyltransferase: argH (MTO69_01000); amino-acid N-acetyltransferase: argA (MTO69_10295).
(2) N-Acetyl-L-glutamate <=> N-Acetyl-L-glutamate 5-phosphate. ATP + N-Acetyl-L-glutamate <=> ADP + N-Acetyl-L-glutamate 5-phosphate (R02649, EC 2.7.2.8). Catalysed by acetylglutamate kinase: argB (MTO69_00990).
(3) N-Acetyl-L-glutamate 5-phosphate <=> N-Acetyl-L-glutamate 5-semialdehyde. N-Acetyl-L-glutamate 5-semialdehyde + Orthophosphate + NADP+ <=> N-Acetyl-L-glutamate 5-phosphate + NADPH + H+ (R03443, EC 1.2.1.38). Catalysed by N-acetyl-gamma-glutamyl-phosphate reductase: argC (MTO69_00985).
(4) N-Acetyl-L-glutamate 5-semialdehyde <=> N-Acetylornithine. N-Acetylornithine + 2-Oxoglutarate <=> N-Acetyl-L-glutamate 5-semialdehyde + L-Glutamate (R02283, EC 2.6.1.11). Catalysed by acetylornithine/N-succinyldiaminopimelate aminotransferase: MTO69_12435.
(5) N-Acetylornithine <=> L-Ornithine. N-Acetylornithine + H2O <=> Acetate + L-Ornithine (R00669, EC 3.5.1.16). Catalysed by acetylornithine deacetylase: argE (MTO69_00980).

## Reaction sequence 30
(1) IMP <=> Xanthosine 5'-phosphate. IMP + NAD+ + H2O <=> Xanthosine 5'-phosphate + NADH + H+ (R01130, EC 1.1.1.205). Catalysed by IMP dehydrogenase: guaB (MTO69_10200).
(2) Xanthosine 5'-phosphate <=> GMP. ATP + Xanthosine 5'-phosphate + Ammonia <=> AMP + Diphosphate + GMP (R01230, EC 6.3.5.2). Catalysed by GMP synthase (glutamine-hydrolysing): guaA (MTO69_10195). Alternatively: ATP + Xanthosine 5'-phosphate + L-Glutamine + H2O <=> AMP + Diphosphate + GMP + L-Glutamate (R01231, EC 6.3.5.2). Catalysed by GMP synthase (glutamine-hydrolysing): guaA.
(3) GMP <=> GDP. ATP + GMP <=> ADP + GDP (R00332, EC 2.7.4.8). Catalysed by guanylate kinase: gmk (MTO69_00485).
(4) GDP <=> GTP. ATP + GDP <=> ADP + GTP (R00330, EC 2.7.4.6). Catalysed by nucleoside-diphosphate kinase: ndk.

## Reaction sequence 31
(1) UMP <=> UDP. ATP + UMP <=> ADP + UDP (R00158, EC 2.7.4.22). Catalysed by uridylate kinase: pyrH (MTO69_03125).
(2) UDP <=> UTP. ATP + UDP <=> ADP + UTP (R00156, EC 2.7.4.6). Catalysed by nucleoside-diphosphate kinase: ndk.
(3) UTP <=> CTP. ATP + UTP + Ammonia <=> ADP + Orthophosphate + CTP (R00571, EC 6.3.4.2). Catalysed by CTP synthase: MTO69_02295. Alternatively: ATP + UTP + L-Glutamine + H2O <=> ADP + Orthophosphate + CTP + L-Glutamate (R00573, EC 6.3.4.2). Catalysed by CTP synthase: MTO69_02295.
(4) CTP <=> CDP. ATP + CDP <=> ADP + CTP (R00570, EC 2.7.4.6). Catalysed by nucleoside-diphosphate kinase: ndk.

## Reaction sequence 32
(1) L-Aspartate <=> 4-Phospho-L-aspartate. Reaction R00480 (lysC, MTO69_01935, MTO69_08125, thrA, MTO69_12630), as in step 1 of reaction sequence 11.
(2) 4-Phospho-L-aspartate <=> L-Aspartate 4-semialdehyde. Reaction R02291 (asd, MTO69_09325), as in step 2 of reaction sequence 11.
(3) L-Aspartate 4-semialdehyde <=> L-2,4-Diaminobutanoate. L-Glutamate + L-Aspartate 4-semialdehyde <=> 2-Oxoglutarate + L-2,4-Diaminobutanoate (R06977, EC 2.6.1.76). Catalysed by diaminobutyrate-2-oxoglutarate transaminase: MTO69_05980, ectB (MTO69_08135).
(4) L-2,4-Diaminobutanoate <=> N(gamma)-Acetyldiaminobutyrate. L-2,4-Diaminobutanoate + Acetyl-CoA <=> N(gamma)-Acetyldiaminobutyrate + CoA (R06978, EC 2.3.1.178). Catalysed by L-2,4-diaminobutyric acid acetyltransferase: ectA (MTO69_08140).
(5) N(gamma)-Acetyldiaminobutyrate <=> Ectoine. N(gamma)-Acetyldiaminobutyrate <=> H2O + Ectoine (R06979, EC 4.2.1.108). Catalysed by L-ectoine synthase: MTO69_08130.

## Reaction sequence 33
(1) Sedoheptulose 7-phosphate <=> D-glycero-beta-D-manno-Heptose 7-phosphate (R05645, EC 5.3.1.28). Catalysed by D-sedoheptulose 7-phosphate isomerase: MTO69_00670, lpcA (MTO69_03260).
(2) D-glycero-beta-D-manno-Heptose 7-phosphate <=> D-glycero-beta-D-manno-Heptose 1,7-bisphosphate. ATP + D-glycero-beta-D-manno-Heptose 7-phosphate <=> ADP + D-glycero-beta-D-manno-Heptose 1,7-bisphosphate (R05646, EC 2.7.1.167). Catalysed by D-beta-D-heptose 7-phosphate kinase / D-beta-D-heptose 1-phosphate adenosyltransferase: hldE (MTO69_02355).
(3) D-glycero-beta-D-manno-Heptose 1,7-bisphosphate <=> D-glycero-beta-D-manno-Heptose 1-phosphate. D-glycero-beta-D-manno-Heptose 1,7-bisphosphate + H2O <=> D-glycero-beta-D-manno-Heptose 1-phosphate + Orthophosphate (R05647, EC 3.1.3.82). Catalysed by D-glycero-D-manno-heptose 1,7-bisphosphate phosphatase: gmhB (MTO69_03315).
(4) D-glycero-beta-D-manno-Heptose 1-phosphate <=> ADP-D-glycero-beta-D-manno-heptose. ATP + D-glycero-beta-D-manno-Heptose 1-phosphate <=> Diphosphate + ADP-D-glycero-beta-D-manno-heptose (R05644, EC 2.7.7.70). Catalysed by D-beta-D-heptose 7-phosphate kinase / D-beta-D-heptose 1-phosphate adenosyltransferase: hldE.
(5) ADP-D-glycero-beta-D-manno-heptose <=> ADP-L-glycero-beta-D-manno-heptose (R05176, EC 5.1.3.20). Catalysed by ADP-L-glycero-D-manno-heptose 6-epimerase: rfaD (MTO69_00640).

## Reaction sequence 34
(1) L-Tyrosine <=> 3-(4-Hydroxyphenyl)pyruvate. L-Tyrosine + 2-Oxoglutarate <=> 3-(4-Hydroxyphenyl)pyruvate + L-Glutamate (R00734, EC 2.6.1.1, 2.6.1.57, 2.6.1.9). Catalysed by aspartate aminotransferase: MTO69_13765; histidinol-phosphate aminotransferase: hisC; aromatic-amino-acid transaminase: MTO69_05590.
(2) 3-(4-Hydroxyphenyl)pyruvate <=> Homogentisate. 3-(4-Hydroxyphenyl)pyruvate + Oxygen <=> Homogentisate + CO2 (R02521, EC 1.13.11.27). Catalysed by 4-hydroxyphenylpyruvate dioxygenase: hppD (MTO69_07625).
(3) Homogentisate <=> 4-Maleylacetoacetate. Homogentisate + Oxygen <=> 4-Maleylacetoacetate (R02519, EC 1.13.11.5). Catalysed by homogentisate 1,2-dioxygenase: MTO69_07620.
(4) 4-Maleylacetoacetate <=> 4-Fumarylacetoacetate (R03181, EC 5.2.1.2). Catalysed by maleylacetoacetate isomerase: maiA (MTO69_07610).
(5) 4-Fumarylacetoacetate <=> Acetoacetate + Fumarate. Acetoacetate + Fumarate <=> 4-Fumarylacetoacetate + H2O (R01364, EC 3.7.1.2). Catalysed by fumarylacetoacetate (FAA) hydrolase: MTO69_07615.

## Reaction sequence 35
(1) L-Aspartate <=> Iminoaspartate. L-Aspartate + Oxygen <=> Iminoaspartate + Hydrogen peroxide (R00481, EC 1.4.3.16). Catalysed by L-aspartate oxidase: nadB (MTO69_02215).
(2) Iminoaspartate <=> Quinolinate. Quinolinate + 2 H2O + Orthophosphate <=> Iminoaspartate + Glycerone phosphate (R04292, EC 2.5.1.72). Catalysed by quinolinate synthase: nadA (MTO69_08560).
(3) Quinolinate <=> Nicotinate D-ribonucleotide. Nicotinate D-ribonucleotide + Diphosphate + CO2 <=> Quinolinate + 5-Phospho-alpha-D-ribose 1-diphosphate (R03348, EC 2.4.2.19). Catalysed by nicotinate-nucleotide pyrophosphorylase (carboxylating): nadC (MTO69_11445).
(4) Nicotinate D-ribonucleotide <=> Deamino-NAD+. ATP + Nicotinate D-ribonucleotide <=> Diphosphate + Deamino-NAD+ (R03005, EC 2.7.7.18). Catalysed by nicotinate-nucleotide adenylyltransferase: MTO69_15510.
(5) Deamino-NAD+ <=> NAD+. ATP + Deamino-NAD+ + Ammonia <=> AMP + Diphosphate + NAD+ (R00189, EC 6.3.1.5). Catalysed by NAD+ synthase: nadE (MTO69_15515).

## Reaction sequence 36
(1) Pantothenate <=> D-4'-Phosphopantothenate. ATP + Pantothenate <=> ADP + D-4'-Phosphopantothenate (R03018, EC 2.7.1.33). Catalysed by type I pantothenate kinase: coaA (MTO69_01170).
(2) D-4'-Phosphopantothenate <=> (R)-4'-Phosphopantothenoyl-L-cysteine. CTP + D-4'-Phosphopantothenate + L-Cysteine <=> CMP + Diphosphate + (R)-4'-Phosphopantothenoyl-L-cysteine (R04231, EC 6.3.2.5). Catalysed by phosphopantothenoylcysteine decarboxylase / phosphopantothenate---cysteine ligase: coaBC (MTO69_00520).
(3) (R)-4'-Phosphopantothenoyl-L-cysteine <=> Pantetheine 4'-phosphate. (R)-4'-Phosphopantothenoyl-L-cysteine <=> Pantetheine 4'-phosphate + CO2 (R03269, EC 4.1.1.36). Catalysed by phosphopantothenoylcysteine decarboxylase / phosphopantothenate---cysteine ligase: coaBC.
(4) Pantetheine 4'-phosphate <=> Dephospho-CoA. ATP + Pantetheine 4'-phosphate <=> Diphosphate + Dephospho-CoA (R03035, EC 2.7.7.3). Catalysed by pantetheine-phosphate adenylyltransferase: coaD (MTO69_00550).
(5) Dephospho-CoA <=> CoA. ATP + Dephospho-CoA <=> ADP + CoA (R00130, EC 2.7.1.24). Catalysed by dephospho-CoA kinase: coaE (MTO69_11470).

## Reaction sequence 37
(1) Pimeloyl-[acyl-carrier protein] <=> 8-Amino-7-oxononanoate. Pimeloyl-[acyl-carrier protein] + L-Alanine <=> 8-Amino-7-oxononanoate + Acyl-carrier protein + CO2 (R10124, EC 2.3.1.47). Catalysed by 8-amino-7-oxononanoate synthase: MTO69_08285.
(2) New starting compound: Pimeloyl-CoA <=> 8-Amino-7-oxononanoate. Pimeloyl-CoA + L-Alanine <=> 8-Amino-7-oxononanoate + CoA + CO2 (R03210, EC 2.3.1.47). Catalysed by 8-amino-7-oxononanoate synthase: MTO69_08285.
(3) 8-Amino-7-oxononanoate <=> 7,8-Diaminononanoate. S-Adenosyl-L-methionine + 8-Amino-7-oxononanoate <=> S-Adenosyl-4-methylthio-2-oxobutanoate + 7,8-Diaminononanoate (R03231, EC 2.6.1.62). Catalysed by adenosylmethionine---8-amino-7-oxononanoate aminotransferase: bioA (MTO69_08295).
(4) 7,8-Diaminononanoate <=> Dethiobiotin. ATP + 7,8-Diaminononanoate + CO2 <=> ADP + Orthophosphate + Dethiobiotin (R03182, EC 6.3.3.3). Catalysed by dethiobiotin synthetase: bioD (MTO69_08275).
(5) Dethiobiotin <=> Biotin. Dethiobiotin + Sulfur donor + 2 S-Adenosyl-L-methionine + 2 e- + 2 H+ <=> Biotin + 2 L-Methionine + 2 5'-Deoxyadenosine (R01078, EC 2.8.1.6). Catalysed by biotin synthase: bioB (MTO69_08290).

## Reaction sequence 38
(1) 3,4-Dihydroxyphenylacetate <=> 2-Hydroxy-5-carboxymethylmuconate semialdehyde. 3,4-Dihydroxyphenylacetate + Oxygen <=> 2-Hydroxy-5-carboxymethylmuconate semialdehyde (R03303, EC 1.13.11.15). Catalysed by 3,4-dihydroxyphenylacetate 2,3-dioxygenase: hpaD (MTO69_16150).
(2) 2-Hydroxy-5-carboxymethylmuconate semialdehyde <=> 5-Carboxymethyl-2-hydroxymuconate. 2-Hydroxy-5-carboxymethylmuconate semialdehyde + NAD+ + H2O <=> 5-Carboxymethyl-2-hydroxymuconate + NADH + H+ (R04418, EC 1.2.1.60). Catalysed by 5-carboxymethyl-2-hydroxymuconic-semialdehyde dehydrogenase: hpaE (MTO69_16165).
(3) 5-Carboxymethyl-2-hydroxymuconate <=> 5-Carboxy-2-oxohept-3-enedioate (R04379, EC 5.3.3.10). Catalysed by 5-carboxymethyl-2-hydroxymuconate isomerase: MTO69_01160, MTO69_16160.
(4) 5-Carboxy-2-oxohept-3-enedioate <=> 2-Hydroxyhepta-2,4-dienedioate. 5-Carboxy-2-oxohept-3-enedioate <=> 2-Hydroxyhepta-2,4-dienedioate + CO2 (R04380, EC 4.1.1.68). Catalysed by 5-oxopent-3-ene-1,2,5-tricarboxylate decarboxylase / 2-hydroxyhepta-2,4-diene-1,7-dioate isomerase: MTO69_16170, MTO69_16175.
(5) 2-Hydroxyhepta-2,4-dienedioate <=> 2-Oxohept-3-enedioate. 2-Oxohept-3-enedioate <=> 2-Hydroxyhepta-2,4-dienedioate (R04134, EC 5.3.3.-). Catalysed by 5-oxopent-3-ene-1,2,5-tricarboxylate decarboxylase / 2-hydroxyhepta-2,4-diene-1,7-dioate isomerase: MTO69_16170, MTO69_16175.

## Reaction sequence 39
(1) GTP <=> (8S)-3',8-Cyclo-7,8-dihydroguanosine 5'-triphosphate. GTP + S-Adenosyl-L-methionine + Reduced acceptor <=> (8S)-3',8-Cyclo-7,8-dihydroguanosine 5'-triphosphate + 5'-Deoxyadenosine + L-Methionine + Acceptor (R09394, EC 4.1.99.22). Catalysed by GTP 3',8-cyclase: moaA (MTO69_04080).
(2) (8S)-3',8-Cyclo-7,8-dihydroguanosine 5'-triphosphate <=> Precursor Z. (8S)-3',8-Cyclo-7,8-dihydroguanosine 5'-triphosphate + H2O <=> Precursor Z + Diphosphate (R11372, EC 4.6.1.17). Catalysed by cyclic pyranopterin monophosphate synthase: moaC (MTO69_04090).
(3) Precursor Z <=> Molybdopterin. Precursor Z + 2 Thiocarboxy-[sulfur-carrier protein] <=> Molybdopterin + 2 Sulfur-carrier protein (R09395, EC 2.8.1.12). Catalysed by molybdopterin synthase catalytic subunit: moaE (MTO69_04100).
(4) Molybdopterin <=> Adenylated molybdopterin. ATP + Molybdopterin <=> Diphosphate + Adenylated molybdopterin (R09726, EC 2.7.7.75). Catalysed by molybdopterin adenylyltransferase: moaB (MTO69_04085).
(5) Adenylated molybdopterin <=> Molybdoenzyme molybdenum cofactor. Adenylated molybdopterin + Molybdate <=> Molybdoenzyme molybdenum cofactor + AMP + H2O (R09735, EC 2.10.1.1). Catalysed by molybdopterin molybdotransferase: MTO69_06770, moeA (MTO69_14370).

## Reaction sequence 40
(1) IMP <=> N6-(1,2-Dicarboxyethyl)-AMP. GTP + IMP + L-Aspartate <=> GDP + Orthophosphate + N6-(1,2-Dicarboxyethyl)-AMP (R01135, EC 6.3.4.4). Catalysed by adenylosuccinate synthase: MTO69_12360.
(2) N6-(1,2-Dicarboxyethyl)-AMP <=> AMP. N6-(1,2-Dicarboxyethyl)-AMP <=> Fumarate + AMP (R01083, EC 4.3.2.2). Catalysed by adenylosuccinate lyase: purB.
(3) AMP <=> ADP. ATP + AMP <=> 2 ADP (R00127, EC 2.7.4.3). Catalysed by adenylate kinase: adk (MTO69_03605), MTO69_18520.
(4) ADP <=> ATP. ATP + NDP <=> ADP + Nucleoside triphosphate (R00331, EC 2.7.4.6). Catalysed by nucleoside-diphosphate kinase: ndk.

## Reaction sequence 41
(1) D-Ribulose 5-phosphate <=> D-Arabinose 5-phosphate. D-Arabinose 5-phosphate <=> D-Ribulose 5-phosphate (R01530, EC 5.3.1.13). Catalysed by arabinose-5-phosphate isomerase: MTO69_07505, MTO69_11985.
(2) D-Arabinose 5-phosphate <=> 3-Deoxy-D-manno-octulosonate 8-phosphate. 3-Deoxy-D-manno-octulosonate 8-phosphate + Orthophosphate <=> Phosphoenolpyruvate + D-Arabinose 5-phosphate + H2O (R03254, EC 2.5.1.55). Catalysed by 2-dehydro-3-deoxyphosphooctonate aldolase (KDO 8-P synthase): kdsA (MTO69_03915).
(3) 3-Deoxy-D-manno-octulosonate 8-phosphate <=> 3-Deoxy-D-manno-octulosonate. 3-Deoxy-D-manno-octulosonate 8-phosphate + H2O <=> 3-Deoxy-D-manno-octulosonate + Orthophosphate (R03350, EC 3.1.3.45). Catalysed by 3-deoxy-D-manno-octulosonate 8-phosphate phosphatase (KDO 8-P phosphatase): kdsC (MTO69_00675), kdsC (MTO69_11990).
(4) 3-Deoxy-D-manno-octulosonate <=> CMP-3-deoxy-D-manno-octulosonate. CTP + 3-Deoxy-D-manno-octulosonate <=> Diphosphate + CMP-3-deoxy-D-manno-octulosonate (R03351, EC 2.7.7.38). Catalysed by 3-deoxy-manno-octulosonate cytidylyltransferase (CMP-KDO synthetase): MTO69_00655, kdsB (MTO69_05115).

## Reaction sequence 42
(1) Tetrahydrofolate <=> 5,10-Methylenetetrahydrofolate. 5,10-Methylenetetrahydrofolate + Glycine + H2O <=> Tetrahydrofolate + L-Serine (R00945, EC 2.1.2.1). Catalysed by glycine hydroxymethyltransferase: MTO69_03375, MTO69_17700.
(2) 5,10-Methylenetetrahydrofolate <=> 5,10-Methenyltetrahydrofolate. 5,10-Methylenetetrahydrofolate + NADP+ <=> 5,10-Methenyltetrahydrofolate + NADPH (R01220, EC 1.5.1.5). Catalysed by methylenetetrahydrofolate dehydrogenase (NADP+) / methenyltetrahydrofolate cyclohydrolase: folD (MTO69_04305).

Name of this pathway: Metabolic pathways - Vibrio sinaloensis
KEGG pathway vsi01100
